Pathway: Alanine, aspartate and glutamate metabolism - Riemerella anatipestifer RA-CH-1
KEGG pathway rag00250
Organism: Riemerella anatipestifer RA-CH-1 (Prokaryotes > Bacteria > Bacteroidota > Riemerella)
The steps and any description are KEGG's general ones. This genome's genes are matched to them by orthology.
Class: Metabolism > Amino acid metabolism

Reactions:
Succinate semialdehyde => Succinate. Succinate semialdehyde + NAD+ + H2O <=> Succinate + NADH + H+ (R00713, EC 1.2.1.16). Catalysed by succinate-semialdehyde dehydrogenase / glutarate-semialdehyde dehydrogenase: B739_0915.
Succinate semialdehyde => Succinate. Succinate semialdehyde + NADP+ + H2O <=> Succinate + NADPH + H+ (R00714, EC 1.2.1.16, 1.2.1.79). Catalysed by succinate-semialdehyde dehydrogenase / glutarate-semialdehyde dehydrogenase: B739_0915.
L-Glutamate <=> Ammonia + 2-Oxoglutarate. L-Glutamate + NADP+ + H2O <=> 2-Oxoglutarate + Ammonia + NADPH + H+ (R00248, EC 1.4.1.4). Catalysed by glutamate dehydrogenase (NADP+): B739_1050.
L-Glutamate => L-Glutamine. ATP + L-Glutamate + Ammonia <=> ADP + Orthophosphate + L-Glutamine (R00253, EC 6.3.1.2). Catalysed by glutamine synthetase: B739_0613.
L-Glutamine => Ammonia + L-Glutamate. L-Glutamine + H2O <=> L-Glutamate + Ammonia (R00256, EC 6.3.5.5). Catalysed by carbamoyl-phosphate synthase large subunit: B739_1571; carbamoyl-phosphate synthase small subunit: B739_1569.
L-Glutamine => Carbamoyl phosphate. 2 ATP + L-Glutamine + HCO3- + H2O <=> 2 ADP + Orthophosphate + L-Glutamate + Carbamoyl phosphate (R00575, EC 6.3.5.5). Catalysed by carbamoyl-phosphate synthase large subunit: B739_1571; carbamoyl-phosphate synthase small subunit: B739_1569.
2-Oxoglutaramate => 2-Oxoglutarate. 2-Oxoglutaramate + H2O <=> 2-Oxoglutarate + Ammonia (R00269, EC 3.5.1.3). Catalysed by omega-amidase: B739_0637.
L-Glutamine => D-Glucosamine 6-phosphate. L-Glutamine + D-Fructose 6-phosphate <=> L-Glutamate + D-Glucosamine 6-phosphate (R00768, EC 2.6.1.16). Catalysed by glutamine---fructose-6-phosphate transaminase (isomerizing): B739_0223.
L-Glutamine => 5-Phosphoribosylamine. 5-Phosphoribosylamine + Diphosphate + L-Glutamate <=> L-Glutamine + 5-Phospho-alpha-D-ribose 1-diphosphate + H2O (R01072, EC 2.4.2.14). Catalysed by amidophosphoribosyltransferase: B739_1839.
(S)-1-Pyrroline-5-carboxylate <=> L-Glutamate. (S)-1-Pyrroline-5-carboxylate + NAD+ + 2 H2O <=> L-Glutamate + NADH + H+ (R00707, EC 1.2.1.88). Catalysed by 1-pyrroline-5-carboxylate dehydrogenase: B739_1179.
(S)-1-Pyrroline-5-carboxylate <=> L-Glutamate. (S)-1-Pyrroline-5-carboxylate + NADP+ + 2 H2O <=> L-Glutamate + NADPH + H+ (R00708, EC 1.2.1.88). Catalysed by 1-pyrroline-5-carboxylate dehydrogenase: B739_1179.
Pyruvate => L-Alanine. L-Alanine + NAD+ + H2O <=> Pyruvate + Ammonia + NADH + H+ (R00396, EC 1.4.1.1). Catalysed by alanine dehydrogenase: B739_2174.
2-Oxosuccinamate => Oxaloacetate. 2-Oxosuccinamate + H2O <=> Oxaloacetate + Ammonia (R00348, EC 3.5.1.3). Catalysed by omega-amidase: B739_0637.
L-Aspartate <=> Oxaloacetate. L-Aspartate + 2-Oxoglutarate <=> Oxaloacetate + L-Glutamate (R00355, EC 2.6.1.1). Catalysed by aspartate aminotransferase: B739_0765, B739_1197, B739_2017.
L-Asparagine => L-Aspartate. L-Asparagine + H2O <=> L-Aspartate + Ammonia (R00485, EC 3.5.1.1). Catalysed by L-asparaginase: B739_1567.
L-Aspartate <=> L-Asparagine. ATP + L-Aspartate + L-Glutamine + H2O <=> AMP + Diphosphate + L-Asparagine + L-Glutamate (R00578, EC 6.3.5.4). Catalysed by asparagine synthase (glutamine-hydrolysing): B739_1894.
L-Aspartate => N6-(1,2-Dicarboxyethyl)-AMP. GTP + IMP + L-Aspartate <=> GDP + Orthophosphate + N6-(1,2-Dicarboxyethyl)-AMP (R01135, EC 6.3.4.4). Catalysed by adenylosuccinate synthase: B739_1833.
N6-(1,2-Dicarboxyethyl)-AMP => Fumarate. N6-(1,2-Dicarboxyethyl)-AMP <=> Fumarate + AMP (R01083, EC 4.3.2.2). Catalysed by adenylosuccinate lyase: B739_1633.
L-Aspartate => N-Carbamoyl-L-aspartate. Carbamoyl phosphate + L-Aspartate <=> Orthophosphate + N-Carbamoyl-L-aspartate (R01397, EC 2.1.3.2). Catalysed by aspartate carbamoyltransferase catalytic subunit: B739_1568.
